Pathway: Metabolic pathways - Rhizobium sp. 11515TR (part 3 of 9)
KEGG pathway rhr01100
Organism: Rhizobium sp. 11515TR (Prokaryotes > Bacteria > Alphaproteobacteria > Rhizobium)
Derived from the reference map by orthology, which does not show that the pathway is active here.

Guanine ribonucleotide biosynthesis, IMP => GDP,GTP (module M00050, complete in this genome):
2) Xanthosine 5'-phosphate <=> GMP. ATP + Xanthosine 5'-phosphate + Ammonia <=> AMP + Diphosphate + GMP (R01230, EC 6.3.5.2). Catalysed by GMP synthase (glutamine-hydrolysing): CKA34_00220, CKA34_04595, CKA34_04930. Alternatively: ATP + Xanthosine 5'-phosphate + L-Glutamine + H2O <=> AMP + Diphosphate + GMP + L-Glutamate (R01231, EC 6.3.5.2). Catalysed by GMP synthase (glutamine-hydrolysing): CKA34_00220, CKA34_04595, CKA34_04930.
3) GMP <=> GDP. ATP + GMP <=> ADP + GDP (R00332, EC 2.7.4.8). Catalysed by guanylate kinase: CKA34_09265.
4) GDP <=> GTP. ATP + GDP <=> ADP + GTP (R00330, EC 2.7.4.6). Catalysed by nucleoside-diphosphate kinase: CKA34_09365.

Pyrimidine ribonucleotide biosynthesis, UMP => UDP/UTP,CDP/CTP (module M00052, complete in this genome):
1) UMP <=> UDP. ATP + UMP <=> ADP + UDP (R00158, EC 2.7.4.22). Catalysed by uridylate kinase: CKA34_11950.
2) UDP <=> UTP. ATP + UDP <=> ADP + UTP (R00156, EC 2.7.4.6). Catalysed by nucleoside-diphosphate kinase: CKA34_09365.
3) UTP <=> CTP. ATP + UTP + Ammonia <=> ADP + Orthophosphate + CTP (R00571, EC 6.3.4.2). Catalysed by CTP synthase: CKA34_12710. Alternatively: ATP + UTP + L-Glutamine + H2O <=> ADP + Orthophosphate + CTP + L-Glutamate (R00573, EC 6.3.4.2). Catalysed by CTP synthase: CKA34_12710.
4) CTP <=> CDP. ATP + CDP <=> ADP + CTP (R00570, EC 2.7.4.6). Catalysed by nucleoside-diphosphate kinase: CKA34_09365.

Coenzyme A biosynthesis, pantothenate => CoA (module M00120, complete in this genome):
1) Pantothenate <=> D-4'-Phosphopantothenate. ATP + Pantothenate <=> ADP + D-4'-Phosphopantothenate (R03018, EC 2.7.1.33). Catalysed by type I pantothenate kinase: CKA34_03055.
2) D-4'-Phosphopantothenate <=> (R)-4'-Phosphopantothenoyl-L-cysteine. CTP + D-4'-Phosphopantothenate + L-Cysteine <=> CMP + Diphosphate + (R)-4'-Phosphopantothenoyl-L-cysteine (R04231, EC 6.3.2.5). Catalysed by phosphopantothenoylcysteine decarboxylase / phosphopantothenate---cysteine ligase: coaBC (CKA34_05175).
3) (R)-4'-Phosphopantothenoyl-L-cysteine <=> Pantetheine 4'-phosphate. (R)-4'-Phosphopantothenoyl-L-cysteine <=> Pantetheine 4'-phosphate + CO2 (R03269, EC 4.1.1.36). Catalysed by phosphopantothenoylcysteine decarboxylase / phosphopantothenate---cysteine ligase: coaBC.
4) Pantetheine 4'-phosphate <=> Dephospho-CoA. ATP + Pantetheine 4'-phosphate <=> Diphosphate + Dephospho-CoA (R03035, EC 2.7.7.3). Catalysed by pantetheine-phosphate adenylyltransferase: CKA34_12440.
5) Dephospho-CoA <=> CoA. ATP + Dephospho-CoA <=> ADP + CoA (R00130, EC 2.7.1.24). Catalysed by dephospho-CoA kinase: CKA34_02870.

Galactonate degradation, De Ley-Doudoroff pathway, galactonate => glycerate-3P (module M00552, complete in this genome):
1) D-Galactonate <=> 2-Dehydro-3-deoxy-D-galactonate. D-Galactonate <=> 2-Dehydro-3-deoxy-D-galactonate + H2O (R03033, EC 4.2.1.6). Catalysed by galactonate dehydratase: CKA34_18870, CKA34_28945.
2) 2-Dehydro-3-deoxy-D-galactonate <=> 2-Dehydro-3-deoxy-6-phospho-D-galactonate. ATP + 2-Dehydro-3-deoxy-D-galactonate <=> ADP + 2-Dehydro-3-deoxy-6-phospho-D-galactonate (R03387, EC 2.7.1.58). Catalysed by 2-dehydro-3-deoxygalactonokinase: CKA34_07210.
3) 2-Dehydro-3-deoxy-6-phospho-D-galactonate <=> D-Glyceraldehyde 3-phosphate. 2-Dehydro-3-deoxy-6-phospho-D-galactonate <=> Pyruvate + D-Glyceraldehyde 3-phosphate (R01064, EC 4.1.2.21). Catalysed by 2-dehydro-3-deoxyphosphogalactonate aldolase: CKA34_07205.
4) D-Glyceraldehyde 3-phosphate <=> 3-Phospho-D-glyceroyl phosphate. Reaction R01061 (gap), as in step 5 of module M00003.
5) 3-Phospho-D-glyceroyl phosphate <=> 3-Phospho-D-glycerate. Reaction R01512 (pgk), as in step 4 of module M00003.

Molybdenum cofactor biosynthesis, GTP => molybdenum cofactor (module M00880, complete in this genome):
1) GTP <=> (8S)-3',8-Cyclo-7,8-dihydroguanosine 5'-triphosphate. GTP + S-Adenosyl-L-methionine + Reduced acceptor <=> (8S)-3',8-Cyclo-7,8-dihydroguanosine 5'-triphosphate + 5'-Deoxyadenosine + L-Methionine + Acceptor (R09394, EC 4.1.99.22). Catalysed by GTP 3',8-cyclase: CKA34_13650.
2) (8S)-3',8-Cyclo-7,8-dihydroguanosine 5'-triphosphate <=> Precursor Z. (8S)-3',8-Cyclo-7,8-dihydroguanosine 5'-triphosphate + H2O <=> Precursor Z + Diphosphate (R11372, EC 4.6.1.17). Catalysed by cyclic pyranopterin monophosphate synthase: moaC (CKA34_12640).
3) Precursor Z <=> Molybdopterin. Precursor Z + 2 Thiocarboxy-[sulfur-carrier protein] <=> Molybdopterin + 2 Sulfur-carrier protein (R09395, EC 2.8.1.12). Catalysed by molybdopterin synthase catalytic subunit: CKA34_09385.
4) Molybdopterin <=> Adenylated molybdopterin. ATP + Molybdopterin <=> Diphosphate + Adenylated molybdopterin (R09726, EC 2.7.7.75). Catalysed by molybdopterin adenylyltransferase: moaB (CKA34_07305).
5) Adenylated molybdopterin <=> Molybdoenzyme molybdenum cofactor. Adenylated molybdopterin + Molybdate <=> Molybdoenzyme molybdenum cofactor + AMP + H2O (R09735, EC 2.10.1.1). Catalysed by molybdopterin molybdotransferase: CKA34_12645.

Adenine ribonucleotide biosynthesis, IMP => ADP,ATP (module M00049, complete in this genome):
1) IMP <=> N6-(1,2-Dicarboxyethyl)-AMP. GTP + IMP + L-Aspartate <=> GDP + Orthophosphate + N6-(1,2-Dicarboxyethyl)-AMP (R01135, EC 6.3.4.4). Catalysed by adenylosuccinate synthase: CKA34_16895.
2) N6-(1,2-Dicarboxyethyl)-AMP <=> AMP. N6-(1,2-Dicarboxyethyl)-AMP <=> Fumarate + AMP (R01083, EC 4.3.2.2). Catalysed by adenylosuccinate lyase: CKA34_13170.
3) AMP <=> ADP. ATP + AMP <=> 2 ADP (R00127, EC 2.7.4.3). Catalysed by adenylate kinase: CKA34_11055.
4) ADP <=> ATP. ATP + NDP <=> ADP + Nucleoside triphosphate (R00331, EC 2.7.4.6). Catalysed by nucleoside-diphosphate kinase: CKA34_09365.

C1-unit interconversion, prokaryotes (module M00140, complete in this genome):
1) Tetrahydrofolate <=> 5,10-Methylenetetrahydrofolate. Reaction R00945 (glyA), as in step 4 of module M00975.
2) 5,10-Methylenetetrahydrofolate <=> 5,10-Methenyltetrahydrofolate. 5,10-Methylenetetrahydrofolate + NADP+ <=> 5,10-Methenyltetrahydrofolate + NADPH (R01220, EC 1.5.1.5). Catalysed by methylenetetrahydrofolate dehydrogenase (NADP+) / methenyltetrahydrofolate cyclohydrolase: CKA34_06550, CKA34_26560, CKA34_31850.
3) 5,10-Methenyltetrahydrofolate <=> 10-Formyltetrahydrofolate. 5,10-Methenyltetrahydrofolate + H2O <=> 10-Formyltetrahydrofolate + H+ (R01655, EC 3.5.4.9). Catalysed by methylenetetrahydrofolate dehydrogenase (NADP+) / methenyltetrahydrofolate cyclohydrolase: CKA34_06550, CKA34_26560, CKA34_31850.
4) 10-Formyltetrahydrofolate <=> Tetrahydrofolate. Tetrahydrofolate + Formate + ATP <=> ADP + Orthophosphate + 10-Formyltetrahydrofolate (R00943, EC 6.3.4.3). Catalysed by formate--tetrahydrofolate ligase: CKA34_15860.

Entner-Doudoroff pathway, glucose-6P => glyceraldehyde-3P + pyruvate (module M00008, complete in this genome):
1) beta-D-Glucose 6-phosphate <=> D-Glucono-1,5-lactone 6-phosphate. Reaction R02736 (zwf, CKA34_08270), as in step 1 of module M00004.
2) D-Glucono-1,5-lactone 6-phosphate <=> 6-Phospho-D-gluconate. Reaction R02035 (pgl, CKA34_20070, CKA34_29540), as in step 2 of module M00004.
3) 6-Phospho-D-gluconate <=> 2-Dehydro-3-deoxy-6-phospho-D-gluconate. 6-Phospho-D-gluconate <=> 2-Dehydro-3-deoxy-6-phospho-D-gluconate + H2O (R02036, EC 4.2.1.12). Catalysed by phosphogluconate dehydratase: edd (CKA34_06600).
4) 2-Dehydro-3-deoxy-6-phospho-D-gluconate <=> D-Glyceraldehyde 3-phosphate + Pyruvate (R05605, EC 4.1.2.14). Catalysed by 2-dehydro-3-deoxyphosphogluconate aldolase / (4S)-4-hydroxy-2-oxoglutarate aldolase: CKA34_18325.

UDP-Glc biosynthesis, Glc => UDP-Glc (module M00549, complete in this genome):
1) alpha-D-Glucose <=> alpha-D-Glucose 6-phosphate. ATP + alpha-D-Glucose <=> ADP + alpha-D-Glucose 6-phosphate (R01786, EC 2.7.1.2). Catalysed by glucokinase: CKA34_04085; glucokinase: CKA34_26325. Alternatively: Polyphosphate + alpha-D-Glucose <=> Polyphosphate + alpha-D-Glucose 6-phosphate (R02189, EC 2.7.1.63). Catalysed by polyphosphate glucokinase: CKA34_32015.
2) alpha-D-Glucose 6-phosphate <=> D-Glucose 1-phosphate. D-Glucose 1-phosphate <=> alpha-D-Glucose 6-phosphate (R00959, EC 5.4.2.2). Catalysed by phosphoglucomutase: CKA34_18140.
3) D-Glucose 1-phosphate <=> UDP-glucose. UTP + D-Glucose 1-phosphate <=> Diphosphate + UDP-glucose (R00289, EC 2.7.7.9). Catalysed by UTP--glucose-1-phosphate uridylyltransferase: galU (CKA34_17975), galU (CKA34_23670).

Glycine cleavage system (module M00621, complete in this genome):
1) Glycine + Lipoylprotein <=> [Protein]-S8-aminomethyldihydrolipoyllysine + CO2 (R03425, EC 1.4.4.2). Catalysed by glycine cleavage system P protein (glycine dehydrogenase): gcvP (CKA34_13015).
2) [Protein]-S8-aminomethyldihydrolipoyllysine + Tetrahydrofolate <=> Dihydrolipoylprotein + 5,10-Methylenetetrahydrofolate + Ammonia (R04125, EC 2.1.2.10). Catalysed by glycine cleavage system T protein (aminomethyltransferase): gcvT (CKA34_13005), CKA34_31855, CKA34_31885.
3) Dihydrolipoylprotein <=> Lipoylprotein. Dihydrolipoylprotein + NAD+ <=> Lipoylprotein + NADH + H+ (R03815, EC 1.8.1.4). Catalysed by dihydrolipoyl dehydrogenase: CKA34_00075, lpdA.
4) From the substrate of step 2: Glycine + Tetrahydrofolate <=> Ammonia + 5,10-Methylenetetrahydrofolate. Glycine + Tetrahydrofolate + NAD+ <=> 5,10-Methylenetetrahydrofolate + Ammonia + CO2 + NADH + H+ (R01221, EC 1.4.1.27). Catalysed by glycine cleavage system P protein (glycine dehydrogenase): gcvP; dihydrolipoyl dehydrogenase: CKA34_00075, lpdA; glycine cleavage system T protein (aminomethyltransferase): gcvT, CKA34_31855, CKA34_31885; glycine cleavage system H protein: gcvH (CKA34_13010).

Leucine biosynthesis, 2-oxoisovalerate => 2-oxoisocaproate (module M00432, complete in this genome):
1) 3-Methyl-2-oxobutanoic acid + Acetyl-CoA <=> alpha-Isopropylmalate. alpha-Isopropylmalate + CoA <=> Acetyl-CoA + 3-Methyl-2-oxobutanoic acid + H2O (R01213, EC 2.3.3.13). Catalysed by 2-isopropylmalate synthase: CKA34_09100, leuA (CKA34_15770), leuA (CKA34_23375), CKA34_30405.
2) alpha-Isopropylmalate => (2R,3S)-3-Isopropylmalate. alpha-Isopropylmalate <=> 2-Isopropylmaleate + H2O (R03968, EC 4.2.1.33). Catalysed by 3-isopropylmalate/(R)-2-methylmalate dehydratase large subunit: leuC (CKA34_00490); 3-isopropylmalate/(R)-2-methylmalate dehydratase small subunit: leuD (CKA34_02685). Then: (2R,3S)-3-Isopropylmalate <=> 2-Isopropylmaleate + H2O (R04001, EC 4.2.1.33). Catalysed by 3-isopropylmalate/(R)-2-methylmalate dehydratase large subunit: leuC; 3-isopropylmalate/(R)-2-methylmalate dehydratase small subunit: leuD.
3) (2R,3S)-3-Isopropylmalate <=> 4-Methyl-2-oxopentanoate. (2R,3S)-3-Isopropylmalate + NAD+ <=> (2S)-2-Isopropyl-3-oxosuccinate + NADH + H+ (R04426, EC 1.1.1.85). Catalysed by 3-isopropylmalate dehydrogenase: leuB (CKA34_02695), CKA34_30320. Then: 4-Methyl-2-oxopentanoate + CO2 <=> (2S)-2-Isopropyl-3-oxosuccinate (R01652). Non-enzymatic.

Fatty acid biosynthesis, initiation (module M00082, complete in this genome):
1) Acetyl-CoA <=> Malonyl-CoA. ATP + Acetyl-CoA + HCO3- <=> ADP + Orthophosphate + Malonyl-CoA (R00742, EC 6.4.1.2). Catalysed by acetyl-CoA carboxylase, biotin carboxylase subunit: accC (CKA34_10285), CKA34_24795; acetyl-CoA carboxylase carboxyl transferase subunit alpha: CKA34_19430; acetyl-CoA carboxylase carboxyl transferase subunit beta: CKA34_02970; acetyl-CoA carboxylase biotin carboxyl carrier protein: accB (CKA34_10290), CKA34_24790.
2) Malonyl-CoA <=> Malonyl-[acyl-carrier protein]. Malonyl-CoA + Acyl-carrier protein <=> CoA + Malonyl-[acyl-carrier protein] (R01626, EC 2.3.1.39). Catalysed by [acyl-carrier-protein] S-malonyltransferase: fabD (CKA34_09235).
3) From the substrate of step 1: Acetyl-CoA <=> Acetyl-[acyl-carrier protein]. Reaction R01624. No gene is listed for this step.
4) Acetyl-[acyl-carrier protein] + Malonyl-[acyl-carrier protein] <=> Acetoacetyl-[acp]. Reaction R04355 (CKA34_03495, fabF, CKA34_13945, CKA34_13950), as in step 1 of module M00083.
Alternative to steps 3-4: Acetyl-CoA + Malonyl-[acyl-carrier protein] <=> Acetoacetyl-[acp]. Acetyl-CoA + Malonyl-[acyl-carrier protein] <=> Acetoacetyl-[acp] + CoA + CO2 (R10707, EC 2.3.1.180). Catalysed by 3-oxoacyl-[acyl-carrier-protein] synthase III: CKA34_09640.

dTDP-L-Rha biosynthesis, Glc-1P => dTDP-L-Rha (module M00793, complete in this genome):
1) D-Glucose 1-phosphate <=> dTDP-glucose. dTTP + D-Glucose 1-phosphate <=> Diphosphate + dTDP-glucose (R02328, EC 2.7.7.24). Catalysed by glucose-1-phosphate thymidylyltransferase: rfbA (CKA34_02375).
2) dTDP-glucose <=> dTDP-4-oxo-6-deoxy-D-glucose. dTDP-glucose <=> dTDP-4-oxo-6-deoxy-D-glucose + H2O (R06513, EC 4.2.1.46). Catalysed by dTDP-glucose 4,6-dehydratase: rfbB (CKA34_02385).
3) dTDP-4-oxo-6-deoxy-D-glucose <=> dTDP-4-dehydro-beta-L-rhamnose (R06514, EC 5.1.3.13). Catalysed by dTDP-4-dehydrorhamnose 3,5-epimerase: rfbC (CKA34_02370).
4) dTDP-4-dehydro-beta-L-rhamnose <=> dTDP-L-rhamnose. dTDP-L-rhamnose + NADP+ <=> dTDP-4-dehydro-beta-L-rhamnose + NADPH + H+ (R02777, EC 1.1.1.133). Catalysed by dTDP-4-dehydrorhamnose reductase: rfbD (CKA34_02380).

Lipoic acid biosynthesis, plants and bacteria, octanoyl-ACP => dihydrolipoyl-E2/H (module M00881, complete in this genome):
1) Octanoyl-[acp] <=> [Lipoyl-carrier protein E2]-N6-octanoyl-L-lysine. Octanoyl-[acp] + Lipoyl-carrier protein E2 <=> [Lipoyl-carrier protein E2]-N6-octanoyl-L-lysine + Acyl-carrier protein (R12427, EC 2.3.1.181). Catalysed by lipoyl(octanoyl) transferase: CKA34_12910.
2) [Lipoyl-carrier protein E2]-N6-octanoyl-L-lysine <=> Enzyme N6-(dihydrolipoyl)lysine. [Lipoyl-carrier protein E2]-N6-octanoyl-L-lysine + [Fe-S] cluster scaffold protein carrying a [4Fe-4S]2+ cluster + 2 S-Adenosyl-L-methionine + 2 Reduced [2Fe-2S] ferredoxin + 8 H+ <=> Enzyme N6-(dihydrolipoyl)lysine + [Fe-S] cluster scaffold protein + 2 Hydrogen sulfide + 4 Fe2+ + 2 L-Methionine + 2 5'-Deoxyadenosine + 2 Oxidized [2Fe-2S] ferredoxin (R12423, EC 2.8.1.8). Catalysed by lipoyl synthase: lipA (CKA34_12075).
3) From the substrate of step 1: Octanoyl-[acp] <=> [Glycine cleavage system H]-N6-octanoyl-L-lysine. Octanoyl-[acp] + Glycine cleavage system H <=> [Glycine cleavage system H]-N6-octanoyl-L-lysine + Acyl-carrier protein (R12428, EC 2.3.1.181). Catalysed by lipoyl(octanoyl) transferase: CKA34_12910.
4) [Glycine cleavage system H]-N6-octanoyl-L-lysine <=> Dihydrolipoylprotein. [Glycine cleavage system H]-N6-octanoyl-L-lysine + [Fe-S] cluster scaffold protein carrying a [4Fe-4S]2+ cluster + 2 S-Adenosyl-L-methionine + 2 Reduced [2Fe-2S] ferredoxin + 8 H+ <=> Dihydrolipoylprotein + [Fe-S] cluster scaffold protein + 2 Hydrogen sulfide + 4 Fe2+ + 2 L-Methionine + 2 5'-Deoxyadenosine + 2 Oxidized [2Fe-2S] ferredoxin (R12424, EC 2.8.1.8). Catalysed by lipoyl synthase: lipA.

Guanine ribonucleotide degradation, GMP => Urate (module M00959, complete in this genome):
1) GMP <=> Guanosine. GMP + H2O <=> Guanosine + Orthophosphate (R01227, EC 3.1.3.5). Catalysed by 5'/3'-nucleotidase: CKA34_11650; 5'-nucleotidase / UDP-sugar diphosphatase: CKA34_17940.
2) Guanosine <=> Guanine. Guanosine + Orthophosphate <=> Guanine + alpha-D-Ribose 1-phosphate (R02147, EC 2.4.2.1). Catalysed by purine-nucleoside phosphorylase: CKA34_04295; purine-nucleoside/S-methyl-5'-thioadenosine phosphorylase / adenosine deaminase: CKA34_15535.
3) Guanine <=> Xanthine. Guanine + H2O <=> Xanthine + Ammonia (R01676, EC 3.5.4.3). Catalysed by guanine deaminase: guaD (CKA34_16090), guaD (CKA34_32770).
4) Xanthine <=> Urate. Reaction R02103 (CKA34_24170, CKA34_27005, CKA34_24175, CKA34_27000, xdhA, xdhB, CKA34_24180, CKA34_26995), as in step 7 of module M00958.

Ectoine degradation, ectoine => aspartate (module M00919, complete in this genome):
1) Ectoine <=> N(alpha)-Acetyl-L-2,4-diaminobutyrate. Ectoine + H2O <=> N(alpha)-Acetyl-L-2,4-diaminobutyrate (R09800, EC 3.5.4.44). Catalysed by ectoine hydrolase: doeA (CKA34_29665).
2) N(alpha)-Acetyl-L-2,4-diaminobutyrate <=> L-2,4-Diaminobutanoate. N(alpha)-Acetyl-L-2,4-diaminobutyrate + H2O <=> L-2,4-Diaminobutanoate + Acetate (R09801, EC 3.5.1.125). Catalysed by N2-acetyl-L-2,4-diaminobutanoate deacetylase: doeB (CKA34_29660).
3) L-2,4-Diaminobutanoate <=> L-Aspartate 4-semialdehyde. L-Glutamate + L-Aspartate 4-semialdehyde <=> 2-Oxoglutarate + L-2,4-Diaminobutanoate (R06977, EC 2.6.1.76). Catalysed by L-2,4-diaminobutyrate transaminase: CKA34_29630.
4) L-Aspartate 4-semialdehyde <=> L-Aspartate. L-Aspartate 4-semialdehyde + NAD+ + H2O <=> L-Aspartate + NADH + H+ (R09805, EC 1.2.1.-). Catalysed by aspartate-semialdehyde dehydrogenase: CKA34_29625.

Thiamine salvage pathway, HMP/HET => TMP (module M00899, complete in this genome):
1) 5-(2-Hydroxyethyl)-4-methylthiazole <=> 4-Methyl-5-(2-phosphooxyethyl)thiazole. ATP + 5-(2-Hydroxyethyl)-4-methylthiazole <=> ADP + 4-Methyl-5-(2-phosphooxyethyl)thiazole (R04448, EC 2.7.1.50). Catalysed by hydroxyethylthiazole kinase: CKA34_20580.
2) New starting compound: 4-Amino-5-hydroxymethyl-2-methylpyrimidine <=> 4-Amino-2-methyl-5-(phosphooxymethyl)pyrimidine. ATP + 4-Amino-5-hydroxymethyl-2-methylpyrimidine <=> ADP + 4-Amino-2-methyl-5-(phosphooxymethyl)pyrimidine (R03471, EC 2.7.1.49). Catalysed by hydroxymethylpyrimidine/phosphomethylpyrimidine kinase: thiD (CKA34_20590).
3) 4-Amino-2-methyl-5-(phosphooxymethyl)pyrimidine <=> 4-Amino-5-hydroxymethyl-2-methylpyrimidine diphosphate. ATP + 4-Amino-2-methyl-5-(phosphooxymethyl)pyrimidine <=> ADP + 4-Amino-5-hydroxymethyl-2-methylpyrimidine diphosphate (R04509, EC 2.7.4.7). Catalysed by hydroxymethylpyrimidine/phosphomethylpyrimidine kinase: thiD.
4) 4-Amino-5-hydroxymethyl-2-methylpyrimidine diphosphate + 4-Methyl-5-(2-phosphooxyethyl)thiazole <=> Thiamin monophosphate. 4-Amino-5-hydroxymethyl-2-methylpyrimidine diphosphate + 4-Methyl-5-(2-phosphooxyethyl)thiazole <=> Diphosphate + Thiamin monophosphate (R03223, EC 2.5.1.3). Catalysed by thiamine-phosphate pyrophosphorylase: CKA34_17750, thiE (CKA34_20585), CKA34_22195.

Serine biosynthesis, glycerate-3P => serine (module M00020, complete in this genome):
1) 3-Phospho-D-glycerate <=> 3-Phosphonooxypyruvate. 3-Phospho-D-glycerate + NAD+ <=> 3-Phosphonooxypyruvate + NADH + H+ (R01513, EC 1.1.1.95). Catalysed by D-3-phosphoglycerate dehydrogenase / 2-oxoglutarate reductase: CKA34_17380, CKA34_30335.
2) 3-Phosphonooxypyruvate <=> O-Phospho-L-serine. O-Phospho-L-serine + 2-Oxoglutarate <=> 3-Phosphonooxypyruvate + L-Glutamate (R04173, EC 2.6.1.52). Catalysed by phosphoserine aminotransferase: CKA34_17385.
3) O-Phospho-L-serine <=> L-Serine. O-Phospho-L-serine + H2O <=> L-Serine + Orthophosphate (R00582, EC 3.1.3.3). Catalysed by phosphoserine phosphatase: serB (CKA34_14445).

Phenylalanine biosynthesis, chorismate => phenylpyruvate => phenylalanine (module M00024, complete in this genome):
1) Chorismate <=> Prephenate (R01715, EC 5.4.99.5). Catalysed by chorismate mutase: CKA34_00455.
2) Prephenate <=> Phenylpyruvate. Prephenate <=> Phenylpyruvate + H2O + CO2 (R01373, EC 4.2.1.51). Catalysed by prephenate dehydratase: CKA34_03645.
3) Phenylpyruvate <=> L-Phenylalanine. L-Phenylalanine + 2-Oxoglutarate <=> Phenylpyruvate + L-Glutamate (R00694, EC 2.6.1.1, 2.6.1.57, 2.6.1.9). Catalysed by aspartate aminotransferase: CKA34_15440, CKA34_17080, CKA34_21090; histidinol-phosphate aminotransferase: CKA34_08000, CKA34_08805, CKA34_19335; aromatic-amino-acid transaminase: CKA34_24880.

Tyrosine biosynthesis, chorismate => arogenate => tyrosine (module M00040, complete in this genome):
1) Chorismate <=> Prephenate. Reaction R01715 (CKA34_00455), as in step 1 of module M00024.
2) Prephenate <=> L-Arogenate. Oxaloacetate + L-Arogenate <=> L-Aspartate + Prephenate (R01731, EC 2.6.1.57). Catalysed by aromatic-amino-acid transaminase: CKA34_24880.
3) L-Arogenate <=> L-Tyrosine. L-Arogenate + NAD+ <=> L-Tyrosine + CO2 + NADH + H+ (R00732, EC 1.3.1.43). Catalysed by cyclohexadieny/prephenate dehydrogenase: CKA34_19330.

Proline biosynthesis, glutamate => proline (module M00015, complete in this genome):
1) L-Glutamate <=> L-Glutamyl 5-phosphate. ATP + L-Glutamate <=> ADP + L-Glutamyl 5-phosphate (R00239, EC 2.7.2.11). Catalysed by glutamate 5-kinase: CKA34_02520.
2) L-Glutamyl 5-phosphate <=> L-Glutamate 5-semialdehyde. L-Glutamate 5-semialdehyde + Orthophosphate + NADP+ <=> L-Glutamyl 5-phosphate + NADPH + H+ (R03313, EC 1.2.1.41). Catalysed by glutamate-5-semialdehyde dehydrogenase: CKA34_02525.
3) L-Glutamate 5-semialdehyde <=> (S)-1-Pyrroline-5-carboxylate. L-Glutamate 5-semialdehyde <=> (S)-1-Pyrroline-5-carboxylate + H2O (R03314). Non-enzymatic.
4) (S)-1-Pyrroline-5-carboxylate <=> L-Proline. L-Proline + NADP+ <=> (S)-1-Pyrroline-5-carboxylate + NADPH + H+ (R01251, EC 1.5.1.2). Catalysed by pyrroline-5-carboxylate reductase: CKA34_15510.

Propanoyl-CoA metabolism, propanoyl-CoA => succinyl-CoA (module M00741, complete in this genome):
1) Propanoyl-CoA <=> (S)-Methylmalonyl-CoA. ATP + Propanoyl-CoA + HCO3- <=> ADP + Orthophosphate + (S)-Methylmalonyl-CoA (R01859, EC 6.4.1.3). Catalysed by propionyl-CoA carboxylase alpha subunit: CKA34_12940; propionyl-CoA carboxylase beta subunit: CKA34_12975.
2) (S)-Methylmalonyl-CoA <=> (R)-Methylmalonyl-CoA. (R)-Methylmalonyl-CoA <=> (S)-Methylmalonyl-CoA (R02765, EC 5.1.99.1). Catalysed by methylmalonyl-CoA/ethylmalonyl-CoA epimerase: mce (CKA34_10055).
3) (R)-Methylmalonyl-CoA <=> Succinyl-CoA (R00833, EC 5.4.99.2). Catalysed by methylmalonyl-CoA mutase: CKA34_08210, CKA34_08215.

Betaine biosynthesis, choline => betaine (module M00555, complete in this genome):
1) Choline <=> Betaine aldehyde. Choline + Acceptor <=> Betaine aldehyde + Reduced acceptor (R01025, EC 1.1.99.1). Catalysed by choline dehydrogenase: betA (CKA34_08055), CKA34_28115.
2) Betaine aldehyde <=> Betaine. Betaine aldehyde + NAD+ + H2O <=> Betaine + NADH + 2 H+ (R02565, EC 1.2.1.8). Catalysed by betaine-aldehyde dehydrogenase: CKA34_08060. Alternatively: Betaine aldehyde + NADP+ + H2O <=> Betaine + NADPH + 2 H+ (R02566, EC 1.2.1.8). Catalysed by betaine-aldehyde dehydrogenase: CKA34_08060.

Assimilatory nitrate reduction, nitrate => ammonia (module M00531, complete in this genome):
1) Nitrate <=> Nitrite. Nitrite + Acceptor + H2O <=> Nitrate + Reduced acceptor (R00798, EC 1.7.99.-). Catalysed by assimilatory nitrate reductase catalytic subunit: CKA34_22660.
2) Nitrite <=> Ammonia. Ammonia + 3 NAD+ + 2 H2O <=> Nitrite + 3 NADH + 3 H+ (R00787, EC 1.7.1.4). Catalysed by nitrite reductase [NAD(P)H] small subunit: nirD (CKA34_22650); nitrite reductase [NAD(P)H] large subunit: CKA34_22645. Alternatively: Ammonia + 3 NADP+ + 2 H2O <=> Nitrite + 3 NADPH + 3 H+ (R00789, EC 1.7.1.4). Catalysed by nitrite reductase [NAD(P)H] small subunit: nirD; nitrite reductase [NAD(P)H] large subunit: CKA34_22645.

Phosphatidylcholine (PC) biosynthesis, PE => PC (module M00091, complete in this genome):
1) Phosphatidylethanolamine <=> Phosphatidyl-N-methylethanolamine. S-Adenosyl-L-methionine + Phosphatidylethanolamine <=> S-Adenosyl-L-homocysteine + Phosphatidyl-N-methylethanolamine (R02056, EC 2.1.1.17). Catalysed by phosphatidylethanolamine/phosphatidyl-N-methylethanolamine N-methyltransferase: CKA34_05030, CKA34_05720, CKA34_24045.
2) Phosphatidyl-N-methylethanolamine <=> Phosphatidyl-N-dimethylethanolamine. S-Adenosyl-L-methionine + Phosphatidyl-N-methylethanolamine <=> S-Adenosyl-L-homocysteine + Phosphatidyl-N-dimethylethanolamine (R03424, EC 2.1.1.71). Catalysed by phosphatidylethanolamine/phosphatidyl-N-methylethanolamine N-methyltransferase: CKA34_05030, CKA34_05720, CKA34_24045.
3) Phosphatidyl-N-dimethylethanolamine <=> Phosphatidylcholine. S-Adenosyl-L-methionine + Phosphatidyl-N-dimethylethanolamine <=> S-Adenosyl-L-homocysteine + Phosphatidylcholine (R01320, EC 2.1.1.71). Catalysed by phosphatidylethanolamine/phosphatidyl-N-methylethanolamine N-methyltransferase: CKA34_05030, CKA34_05720, CKA34_24045.

Phosphatidylethanolamine (PE) biosynthesis, PA => PS => PE (module M00093, complete in this genome):
1) Phosphatidate <=> CDP-diacylglycerol. CTP + Phosphatidate <=> Diphosphate + CDP-diacylglycerol (R01799, EC 2.7.7.41). Catalysed by phosphatidate cytidylyltransferase: CKA34_11965, CKA34_17370.
2) CDP-diacylglycerol <=> Phosphatidylserine. CDP-diacylglycerol + L-Serine <=> CMP + Phosphatidylserine (R01800, EC 2.7.8.8). Catalysed by CDP-diacylglycerol---serine O-phosphatidyltransferase: pssA (CKA34_09060).
3) Phosphatidylserine <=> Phosphatidylethanolamine. Phosphatidylserine <=> Phosphatidylethanolamine + CO2 (R02055, EC 4.1.1.65). Catalysed by phosphatidylserine decarboxylase: CKA34_09065.

Arginine biosynthesis, ornithine => arginine (module M00844, complete in this genome):
1) Carbamoyl phosphate + L-Ornithine <=> L-Citrulline. Carbamoyl phosphate + L-Ornithine <=> Orthophosphate + L-Citrulline (R01398, EC 2.1.3.3). Catalysed by ornithine carbamoyltransferase: argF (CKA34_05965), CKA34_24550.
2) L-Citrulline + L-Aspartate <=> N-(L-Arginino)succinate. ATP + L-Citrulline + L-Aspartate <=> AMP + Diphosphate + N-(L-Arginino)succinate (R01954, EC 6.3.4.5). Catalysed by argininosuccinate synthase: CKA34_00290, CKA34_21055.
3) N-(L-Arginino)succinate <=> L-Arginine + Fumarate. N-(L-Arginino)succinate <=> Fumarate + L-Arginine (R01086, EC 4.3.2.1). Catalysed by argininosuccinate lyase: argH (CKA34_19255), argH (CKA34_28760).

UDP-Xyl/L-Ara biosynthesis, UDP-Glc => UDP-Xyl => UDP-L-Ala (module M00997, complete in this genome):
1) UDP-glucose <=> UDP-glucuronate. UDP-glucose + H2O + 2 NAD+ <=> UDP-glucuronate + 2 NADH + 2 H+ (R00286, EC 1.1.1.22). Catalysed by UDPglucose 6-dehydrogenase: CKA34_16910, CKA34_30920.
2) UDP-glucuronate <=> UDP-D-xylose. UDP-glucuronate <=> UDP-D-xylose + CO2 (R01384, EC 4.1.1.35). Catalysed by UDP-glucuronate decarboxylase: CKA34_26825, CKA34_30355, CKA34_30905.
3) UDP-D-xylose <=> UDP-L-arabinose. UDP-L-arabinose <=> UDP-D-xylose (R01473, EC 5.1.3.5). Catalysed by UDP-arabinose 4-epimerase: galE (CKA34_30360), galE (CKA34_30910).

UDP-QuiNAc biosynthesis, UDP-GlcNAc => UDP-QuiNAc (module M01009, complete in this genome):
1) UDP-N-acetyl-alpha-D-glucosamine <=> UDP-2-acetamido-4-dehydro-2,6-dideoxyglucose. UDP-N-acetyl-alpha-D-glucosamine <=> UDP-2-acetamido-4-dehydro-2,6-dideoxyglucose + H2O (R10266, EC 4.2.1.135). Catalysed by UDP-N-acetylglucosamine 4,6-dehydratase: CKA34_04495.
2) UDP-2-acetamido-4-dehydro-2,6-dideoxyglucose <=> UDP-2-acetamido-2,6-dideoxy-alpha-D-glucose. UDP-2-acetamido-4-dehydro-2,6-dideoxyglucose + NADPH + H+ <=> UDP-2-acetamido-2,6-dideoxy-alpha-D-glucose + NADP+ (R12556, EC 1.1.1.426). Catalysed by UDP-N-acetyl-alpha-D-quinovosamine dehydrogenase: CKA34_01515. Alternatively: UDP-2-acetamido-4-dehydro-2,6-dideoxyglucose + NADH + H+ <=> UDP-2-acetamido-2,6-dideoxy-alpha-D-glucose + NAD+ (R12760, EC 1.1.1.426). Catalysed by UDP-N-acetyl-alpha-D-quinovosamine dehydrogenase: CKA34_01515.

Cysteine biosynthesis, serine => cysteine (module M00021, complete in this genome):
1) L-Serine <=> O-Acetyl-L-serine. L-Serine + Acetyl-CoA <=> O-Acetyl-L-serine + CoA (R00586, EC 2.3.1.30). Catalysed by serine O-acetyltransferase: cysE (CKA34_11890), cysE (CKA34_18270).
2) O-Acetyl-L-serine + Hydrogen sulfide <=> L-Cysteine. O-Acetyl-L-serine + Hydrogen sulfide <=> L-Cysteine + Acetate (R00897, EC 2.5.1.47). Catalysed by cysteine synthase: cysK (CKA34_05070), CKA34_11470.

C10-C20 isoprenoid biosynthesis, bacteria (module M00364, complete in this genome):
1) Dimethylallyl diphosphate + Isopentenyl diphosphate <=> Geranyl diphosphate. Dimethylallyl diphosphate + Isopentenyl diphosphate <=> Diphosphate + Geranyl diphosphate (R01658, EC 2.5.1.1). Catalysed by farnesyl diphosphate synthase: CKA34_01285.
2) Geranyl diphosphate + Isopentenyl diphosphate <=> trans,trans-Farnesyl diphosphate. Geranyl diphosphate + Isopentenyl diphosphate <=> Diphosphate + trans,trans-Farnesyl diphosphate (R02003, EC 2.5.1.10). Catalysed by farnesyl diphosphate synthase: CKA34_01285.
3) trans,trans-Farnesyl diphosphate + Isopentenyl diphosphate <=> Geranylgeranyl diphosphate. Reaction R02061. No gene is listed for this step.

Polyamine biosynthesis, arginine => ornithine => putrescine (module M00134, complete in this genome):
1) L-Arginine <=> L-Ornithine. L-Arginine + H2O <=> L-Ornithine + Urea (R00551, EC 3.5.3.1). Catalysed by arginase: rocF (CKA34_19520).
2) L-Ornithine <=> Putrescine. L-Ornithine <=> Putrescine + CO2 (R00670, EC 4.1.1.17). Catalysed by ornithine decarboxylase: CKA34_18295, CKA34_31950.

Glutathione biosynthesis, glutamate => glutathione (module M00118, complete in this genome):
1) L-Glutamate <=> gamma-L-Glutamyl-L-cysteine. ATP + L-Glutamate + L-Cysteine <=> ADP + Orthophosphate + gamma-L-Glutamyl-L-cysteine (R00894, EC 6.3.2.2). Catalysed by glutamate---cysteine ligase: CKA34_06905.
2) gamma-L-Glutamyl-L-cysteine <=> Glutathione. ATP + gamma-L-Glutamyl-L-cysteine + Glycine <=> ADP + Orthophosphate + Glutathione (R00497, EC 6.3.2.3). Catalysed by glutathione synthase: CKA34_05060.

CAM (Crassulacean acid metabolism), light (module M00169, complete in this genome):
1) (S)-Malate <=> Pyruvate + CO2. (S)-Malate + NADP+ <=> Pyruvate + CO2 + NADPH + H+ (R00216, EC 1.1.1.40). Catalysed by malate dehydrogenase (oxaloacetate-decarboxylating)(NADP+): CKA34_05430, CKA34_13540.
2) Pyruvate <=> Phosphoenolpyruvate. ATP + Pyruvate + Orthophosphate <=> AMP + Phosphoenolpyruvate + Diphosphate (R00206, EC 2.7.9.1). Catalysed by pyruvate, orthophosphate dikinase: CKA34_07900.

Proline degradation, proline => glutamate (module M00970, complete in this genome):
1) L-Proline <=> (S)-1-Pyrroline-5-carboxylate. L-Proline + Quinone <=> (S)-1-Pyrroline-5-carboxylate + Hydroquinone (R01253, EC 1.5.5.2). Catalysed by RHH-type transcriptional regulator, proline utilization regulon repressor / proline dehydrogenase / delta 1-pyrroline-5-carboxylate dehydrogenase: putA (CKA34_22250).
2) (S)-1-Pyrroline-5-carboxylate <=> L-Glutamate 5-semialdehyde. L-Glutamate 5-semialdehyde <=> (S)-1-Pyrroline-5-carboxylate + H2O (R03314). Non-enzymatic.
3) L-Glutamate 5-semialdehyde <=> L-Glutamate. L-Glutamate 5-semialdehyde + NADP+ + H2O <=> L-Glutamate + NADPH + H+ (R13148, EC 1.2.1.88). Catalysed by RHH-type transcriptional regulator, proline utilization regulon repressor / proline dehydrogenase / delta 1-pyrroline-5-carboxylate dehydrogenase: putA.

UDP-Galf biosynthesis, UDP-Glc => UDP-Galf (module M01004, complete in this genome):
1) UDP-glucose <=> UDP-alpha-D-galactose (R00291, EC 5.1.3.2). Catalysed by UDP-glucose 4-epimerase: galE (CKA34_01460), galE (CKA34_02565), galE (CKA34_06175).
2) UDP-alpha-D-galactose <=> UDP-alpha-D-galactofuranose (R00505, EC 5.4.99.9). Catalysed by UDP-galactopyranose mutase: glf (CKA34_14075).

beta-Oxidation (module M00087, partly present):
1) Palmitoyl-CoA <=> trans-Hexadec-2-enoyl-CoA. Palmitoyl-CoA + FAD <=> trans-Hexadec-2-enoyl-CoA + FADH2 (R01279, EC 1.3.8.7). Catalysed by acyl-CoA dehydrogenase: CKA34_01095, CKA34_17180, CKA34_20730.
2) trans-Hexadec-2-enoyl-CoA <=> (S)-3-Hydroxyhexadecanoyl-CoA. (S)-3-Hydroxyhexadecanoyl-CoA <=> trans-Hexadec-2-enoyl-CoA + H2O (R04738, EC 4.2.1.17). Catalysed by enoyl-CoA hydratase: CKA34_05285; 3-hydroxyacyl-CoA dehydrogenase / enoyl-CoA hydratase / 3-hydroxybutyryl-CoA epimerase: CKA34_06150.
3) (S)-3-Hydroxyhexadecanoyl-CoA <=> 3-Oxopalmitoyl-CoA. (S)-3-Hydroxyhexadecanoyl-CoA + NAD+ <=> 3-Oxopalmitoyl-CoA + NADH + H+ (R04737, EC 1.1.1.35). Catalysed by 3-hydroxyacyl-CoA dehydrogenase / enoyl-CoA hydratase / 3-hydroxybutyryl-CoA epimerase: CKA34_06150; 3-hydroxyacyl-CoA dehydrogenase: CKA34_17200.
4) 3-Oxopalmitoyl-CoA <=> Tetradecanoyl-CoA + Acetyl-CoA. Reaction R03991. No gene is listed for this step.
5) Tetradecanoyl-CoA <=> trans-Tetradec-2-enoyl-CoA. Tetradecanoyl-CoA + FAD <=> trans-Tetradec-2-enoyl-CoA + FADH2 (R03990, EC 1.3.8.7). Catalysed by acyl-CoA dehydrogenase: CKA34_01095, CKA34_17180, CKA34_20730.
6) trans-Tetradec-2-enoyl-CoA <=> (S)-3-Hydroxytetradecanoyl-CoA. (S)-3-Hydroxytetradecanoyl-CoA <=> trans-Tetradec-2-enoyl-CoA + H2O (R04740, EC 4.2.1.17). Catalysed by enoyl-CoA hydratase: CKA34_05285; 3-hydroxyacyl-CoA dehydrogenase / enoyl-CoA hydratase / 3-hydroxybutyryl-CoA epimerase: CKA34_06150.
7) (S)-3-Hydroxytetradecanoyl-CoA <=> 3-Oxotetradecanoyl-CoA. (S)-3-Hydroxytetradecanoyl-CoA + NAD+ <=> 3-Oxotetradecanoyl-CoA + NADH (R04739, EC 1.1.1.35). Catalysed by 3-hydroxyacyl-CoA dehydrogenase / enoyl-CoA hydratase / 3-hydroxybutyryl-CoA epimerase: CKA34_06150; 3-hydroxyacyl-CoA dehydrogenase: CKA34_17200.
8) 3-Oxotetradecanoyl-CoA <=> Lauroyl-CoA + Acetyl-CoA. Reaction R03858. No gene is listed for this step.
9) Lauroyl-CoA <=> 2-trans-Dodecenoyl-CoA. Lauroyl-CoA + FAD <=> 2-trans-Dodecenoyl-CoA + FADH2 (R03857, EC 1.3.8.7). Catalysed by acyl-CoA dehydrogenase: CKA34_01095, CKA34_17180, CKA34_20730.
10) 2-trans-Dodecenoyl-CoA <=> (S)-3-Hydroxydodecanoyl-CoA. (S)-3-Hydroxydodecanoyl-CoA <=> 2-trans-Dodecenoyl-CoA + H2O (R04170, EC 4.2.1.17). Catalysed by enoyl-CoA hydratase: CKA34_05285; 3-hydroxyacyl-CoA dehydrogenase / enoyl-CoA hydratase / 3-hydroxybutyryl-CoA epimerase: CKA34_06150.
11) (S)-3-Hydroxydodecanoyl-CoA <=> 3-Oxododecanoyl-CoA. (S)-3-Hydroxydodecanoyl-CoA + NAD+ <=> 3-Oxododecanoyl-CoA + NADH + H+ (R04741, EC 1.1.1.35). Catalysed by 3-hydroxyacyl-CoA dehydrogenase / enoyl-CoA hydratase / 3-hydroxybutyryl-CoA epimerase: CKA34_06150; 3-hydroxyacyl-CoA dehydrogenase: CKA34_17200.
12) 3-Oxododecanoyl-CoA <=> Decanoyl-CoA + Acetyl-CoA. Reaction R04742. No gene is listed for this step.
13) Decanoyl-CoA <=> trans-Dec-2-enoyl-CoA. Decanoyl-CoA + FAD <=> trans-Dec-2-enoyl-CoA + FADH2 (R04754, EC 1.3.8.7). Catalysed by acyl-CoA dehydrogenase: CKA34_01095, CKA34_17180, CKA34_20730.
14) trans-Dec-2-enoyl-CoA <=> (S)-Hydroxydecanoyl-CoA. (S)-Hydroxydecanoyl-CoA <=> trans-Dec-2-enoyl-CoA + H2O (R04744, EC 4.2.1.17). Catalysed by enoyl-CoA hydratase: CKA34_05285; 3-hydroxyacyl-CoA dehydrogenase / enoyl-CoA hydratase / 3-hydroxybutyryl-CoA epimerase: CKA34_06150.
